Porphyrin and chlorophyll metabolism in an organism or community that the file does not name
Subsystem of Finegoldia_0 (cgj-tang/MAMBO_MCMC_run), a genome-scale metabolic model of an organism or community that the file does not name. It holds 15 reactions and 2 genes.
The model file names no subsystems; reactions are grouped by the subsystem or pathway that their identifiers have in BiGG, VMH, KEGG or MetaCyc, so a group may be only a fragment of its pathway.

reaction | equation | compartment | EC | gene rule | PMID
rxn04385_c0: L-threonine-O-3-phosphate carboxy-lyase | H+ + L-Threonine phosphate -> CO2 + (R)-1-Aminopropan-2-yl phosphate | cytosol_0 | 4.1.1.81 | kb|g.1997.peg.205 | -
rxn06937_c0: L-Glutamate:tRNA(Glu) ligase (AMP-forming) | ATP + L-Glutamate + H+ + tRNA-Glu -> PPi + AMP + L-Glutamyl-tRNA-Glu | cytosol_0 | 6.1.1.17, 6.1.1.24 | kb|g.1997.peg.1363 | -
rxn05029_c0: ATP:cobinamide Cobeta-adenosyltransferase | ATP + Cobinamide -> Triphosphate + Adenosyl cobinamide | cytosol_0 | 2.5.1.17 | unknown gene | -
rxn03536_c0: Adenosyl cobinamide kinase | ATP + Adenosyl cobinamide -> ADP + H+ + Adenosyl cobinamide phosphate | cytosol_0 | 2.7.1.156 | unknown gene | -
rxn03537_c0: Adenosyl cobinamide phosphate guanyltransferase | GTP + H+ + Adenosyl cobinamide phosphate -> PPi + Adenosylcobinamide-GDP | cytosol_0 | 2.7.7.62 | unknown gene | -
rxn03538_c0: Adenosylcobalamin 5'-phosphate synthase | alpha-Ribazole + Adenosylcobinamide-GDP -> GMP + Calomide | cytosol_0 | 2.7.8.26 | unknown gene | -
rxn00224_c0: Protoporphyrin ferro-lyase | Heme + 2 H+ -> Protoporphyrin + Fe2+ | cytosol_0 | 4.99.1.1 | unknown gene | -
rxn02304_c0: Protoporphyrinogen-IX:oxygen oxidoreductase | 6 H2O + 2 Protoporphyrin -> 3 O2 + 2 ProtoporphyrinogenIX | cytosol_0 | 1.3.3.4 | unknown gene | -
rxn02303_c0: Coproporphyrinogen:oxygen oxidoreductase(decarboxylating) | 2 H2O + 2 CO2 + ProtoporphyrinogenIX -> O2 + 2 H+ + CoproporphyrinogenIII | cytosol_0 | 1.3.3.3 | unknown gene | -
rxn02288_c0: Uroporphyrinogen-III carboxy-lyase | 4 CO2 + CoproporphyrinogenIII -> 4 H+ + UroporphyrinogenIII | cytosol_0 | 4.1.1.37 | unknown gene | -
rxn02287_c0: S-Adenosyl-L-methionine:uroporphyrin-III C-methyltransferase | 2 S-Adenosyl-L-methionine + UroporphyrinogenIII -> 2 S-Adenosyl-homocysteine + 2 H+ + Precorrin 2 | cytosol_0 | 2.1.1.107 | unknown gene | -
rxn02774_c0: S-Adenosyl-L-methionine:uroporphyrin-III C-methyltransferase | NAD + Precorrin 2 -> NADH + H+ + Sirohydrochlorin | cytosol_0 | 1.3.1.76 | unknown gene | -
rxn02056_c0: S-Adenosyl-L-methionine:uroporphyrin-III C-methyltransferase | Sirohydrochlorin + Fe2+ -> 2 H+ + Siroheme | cytosol_0 | 4.99.1.4 | unknown gene | -
rxn02897_c0: Nicotinate-nucleotide:dimethylbenzimidazole | Nicotinate ribonucleotide + Dimethylbenzimidazole -> H+ + Niacin + alpha-Ribazole 5'-phosphate | cytosol_0 | 2.4.2.21 | unknown gene | -
rxn03150_c0: alpha-ribazole 5-phosphate phosphatase | H2O + alpha-Ribazole 5'-phosphate -> Phosphate + H+ + alpha-Ribazole | cytosol_0 | 3.1.3.73 | unknown gene | -

Genes: kb|g.1997.peg.205, kb|g.1997.peg.1363